One subsystem of 90062.4 (emmamglass/PATHGENN), a genome-scale metabolic model of Leptospira interrogans serovar Icterohaemorrhagiae: 5 reactions and 18 genes.
The model file names no subsystems; reactions are grouped by the subsystem or pathway that their identifiers have in BiGG, VMH, KEGG or MetaCyc, so a group may be only a fragment of its pathway.
The model names genes by KEGG entries, such as lie:LIF_A2699. These are probably homologs, not this organism's own genes.

- 3-Hydroxypropanoyl-CoA ⇌ H2O + Acrylyl-CoA in the cytosol. 3-Hydroxypropionyl-CoA hydro-lyase (EC 4.2.1.116, 4.2.1.17), encoded by lie:LIF_A2699 or lis:LIL_10573 or lil:LA_1032.
- Acrylyl-CoA + FADH2 → FAD + Propionyl-CoA in the cytosol. Propanoyl-Coa:(Acceptor) 2,3-Oxidoreductase (EC 1.3.99.3), encoded by bsed:DN745_03645 or lkm:EFP84_15395 or lil:LA_3627 or lic:LIC_13281 or lic:LIC_11350 or lkm:EFP84_03675 or sfla:SPHFLASMR4Y_01522 or laj:A0128_11770 or lic:LIC_12551 or lil:LA_1930 or lil:LA_3363.
- L-Aspartate + H+ → beta-Alanine + CO2 in the cytosol. L-Aspartate 1-Carboxy-Lyase (Beta-Alanine-Forming) (EC 4.1.1.11, 4.1.1.15), encoded by lic:LIC_12074.
- beta-Alanine + Pantoate + ATP → PAN + PPi + AMP + 2 H+ in the cytosol. Pantoate:Beta-Alanine Ligase (Amp-Forming) (EC 6.3.2.1), encoded by lis:LIL_11577.
- 3-Aminopropanal + H2O + NAD ⇌ NADH + 2 H+ + beta-Alanine in the cytosol. 3-aminopropanal:NAD+ oxidoreductase (EC 1.2.1.-, 1.2.1.19, 1.2.1.3), encoded by lic:LIC_12761 or sld:T261_0279.

Subsystem: beta-Alanine metabolism